Organism: Roseburia inulinivorans DSM 16841
Category: Metabolite Pathway / Metabolic
Propagated by homology from SMP0001000

Description:
Histidine biosynthesis starts with a product of PRPP biosynthesis pathway, phosphoribosyl pyrophosphate which interacts with a hydrogen ion through an ATP phosphoribosyltransferase resulting in an pyrophosphate and a phosphoribosyl-ATP. The phosphoribosyl-ATP interacts with water through a phosphoribosyl-AMP cyclohydrolase / phosphoribosyl-ATP pyrophosphatase resulting in the release of pyrophosphate, hydrogen ion and a phosphoribosyl-AMP. The same enzyme proceeds to interact with phosphoribosyl-AMP and water resulting in a 1-(5'-Phosphoribosyl)-5-amino-4-imidazolecarboxamide. The product is then isomerized by a N-(5'-phospho-L-ribosyl-formimino)-5-amino-1-(5'-phosphoribosyl)-4-imidazolecarboxamide isomerase resulting in a PhosphoribosylformiminoAICAR-phosphate, which reacts with L-glutamine through an imidazole glycerol phosphate synthase resulting in a L-glutamic acid, hydrogen ion, 5-aminoimidazole-4-carboxamide and a D-erythro-imidazole-glycerol-phosphate. D-erythro-imidazole-glycerol-phosphate reacts with a imidazoleglycerol-phosphate dehydratase / histidinol-phosphatase, dehydrating the compound and resulting in a imidazole acetol-phosphate. Next, imidazole acetol-phosphate reacts with L-glutamic acid through a histidinol-phosphate aminotransferase, releasing oxoglutaric acid and L-histidinol-phosphate. The latter compound interacts with water and a imidazoleglycerol-phosphate dehydratase / histidinol-phosphatase resulting in L-histidinol and phosphate. L-histidinol interacts with a NAD-driven histidinol dehydrogenase resulting in a Histidinal. Histidinal in turn reacts with water in a NAD driven histidinal dehydrogenase resulting in L-Histidine. L-Histidine then represses ATP phosphoribosyltransferase, regulation its own biosynthesis.

Pathway: Secondary Metabolites: Histidine Biosynthesis (SMP0457315)